Nitrogen metabolism in Chlamydomonas reinhardtii
Subsystem of model_alt (HerbertYao/algal-pcFBA), a genome-scale metabolic model of Chlamydomonas reinhardtii. It holds 14 reactions and 13 genes.

- L-Aspartate + ATP + L-Glutamine + H2O + 4.2735 enzyme_ASPS => AMP + L-Asparagine + L-Glutamate + H+ + Diphosphate + 4.2735 enzyme_ASPS_rev in the cytosol. asparagine synthase (glutamine-hydrolysing), encoded by Cre01.g004300.t1.2 or Cre07.g321050.t1.1.
- L-Asparagine [glyoxysome] + H+ [glyoxysome] + H2O [glyoxysome] + 4.2735 enzyme_ASPSE [cytosol] => L-Aspartate [glyoxysome] + Ammonium [glyoxysome] + 4.2735 enzyme_ASPSE_rev [cytosol]. asparaginase (EC 3.5.1.1, 3.5.1.38, 3.5.5.4), encoded by Cre13.g576150.t1.1 or Cre08.g385400.t1.2.
- ATP + L-Glutamate + Ammonium => ADP + L-Glutamine + H+ + Phosphate in the mitochondria. glutamate---ammonia ligase, mitochondria (EC 6.3.1.2), no gene assigned.
- acetamide + H2O + 4.2735 enzyme_AMID => Acetate + H+ + Ammonium + 4.2735 enzyme_AMID_rev in the cytosol. acetamidase, encoded by Cre02.g103350.t1.1 or Cre11.g467630.t1.1.
- Formamide + H2O + 4.2735 enzyme_FORA => Formate + H+ + Ammonium + 4.2735 enzyme_FORA_rev in the cytosol. formamidase (EC 3.5.1.49), encoded by Cre16.g691750.t1.2.
- CO2 [mitochondria] + 5,10-Methylenetetrahydrofolate [mitochondria] + NADH [mitochondria] + Ammonium [mitochondria] + 4.2735 enzyme_GLYS [cytosol] => Glycine [mitochondria] + NAD+ [mitochondria] + 5,6,7,8-Tetrahydrofolate [mitochondria] + 4.2735 enzyme_GLYS_rev [cytosol]. glycine synthase, encoded by Cre10.g459000.t1.1 and (Cre12.g552850.t1.1 or Cre03.g193750.t1.1).
- NADH + 2 Nitric oxide + 2 O2 + 4.2735 enzyme_NODOx => H+ + NAD+ + 2 Nitrate + 4.2735 enzyme_NODOx_rev in the cytosol. nitric oxide, NADH2:oxygen oxidoreductase (EC 1.14.12.17), encoded by Cre01.g000350.t1.1.
- H+ + NADH + Nitrate + 4.2735 enzyme_NITR => H2O + NAD+ + Nitrite + 4.2735 enzyme_NITR_rev in the cytosol. nitrate reductase (NADH) (EC 1.7.1.1, 1.7.1.2), encoded by Cre09.g410950.t1.2.
- NADPH + 2 Nitric oxide + 2 O2 + 4.2735 enzyme_NODOy => H+ + NADP+ + 2 Nitrate + 4.2735 enzyme_NODOy_rev in the cytosol. nitric oxide, NADPH2:oxygen oxidoreductase (EC 1.14.12.17), encoded by Cre01.g000350.t1.1.
- ATP [mitochondria] + Bicarbonate [mitochondria] + Urea [mitochondria] + 4.2735 enzyme_URCBm [cytosol] => ADP [mitochondria] + Allophanate [mitochondria] + 2 H+ [mitochondria] + Phosphate [mitochondria] + 4.2735 enzyme_URCBm_rev [cytosol]. urea carboxylase, mitochondria (EC 6.3.4.6), encoded by Cre08.g360050.t1.1.
- L-Histidine => Ammonium + Urocanate in the cytosol. histidase, no gene assigned.
- H2O + Urocanate => 4-Imidazolone-5-propanoate + H+ in the cytosol. urocanase (EC 4.2.1.49), no gene assigned.
- 4-Imidazolone-5-propanoate + H+ + 3 H2O + 2 NAD+ => 4-oxoglutaramate + Formate + 2 NADH + Ammonium in the cytosol. 4-oxoglutaramate generation (non-enzymatic), no gene assigned.
- 4-oxoglutaramate + H2O => 2-Oxoglutarate + Ammonium in the cytosol. Hydrolysis (non-enzymatic), no gene assigned.

Genes: Cre01.g004300.t1.2, Cre07.g321050.t1.1, Cre13.g576150.t1.1, Cre08.g385400.t1.2, Cre02.g103350.t1.1, Cre11.g467630.t1.1, Cre16.g691750.t1.2, Cre10.g459000.t1.1, Cre12.g552850.t1.1, Cre03.g193750.t1.1, Cre09.g410950.t1.2, Cre01.g000350.t1.1, Cre08.g360050.t1.1